AGORA2 Escherichia coli DH1: Starch and sucrose metabolism
Organism: Escherichia coli DH1
27 reactions and 34 genes.

reaction | equation | compartment | EC | gene rule | PMID
1,4-beta-D-Glucan glucohydrolase | cellobiose + H2O => 2 D-glucose | cytosol | 3.2.1.21 | WP_000871504.1 | -
beta-glucosidase (methyl-alpha-D-glucoside) | H2O + alpha-Methyl-D-glucoside <=> D-glucose + methanol | cytosol | 3.2.1.21 | WP_000871504.1 | -
beta-glucosidase | H2O + beta-Methylglucoside <=> D-glucose + methanol | cytosol | 3.2.1.21 | WP_000871504.1 | -
Maltose phosphorylase | Maltose + phosphate <=> beta D-Glucose 1-phosphate + D-glucose | cytosol | 2.4.1.8 | ECDH1ME8569_RS06740 and ECDH1ME8569_RS06740 | -
alpha,alpha-Trehalose:orthophosphate beta-D-glucosyltransferase | phosphate + Trehalose <=> beta D-Glucose 1-phosphate + D-glucose | cytosol | 2.4.1.64 | ECDH1ME8569_RS06740 and ECDH1ME8569_RS06740 | -
Sucrose:sucrose 1F-beta-D-fructosyltransferase | 2 Sucrose <=> 1F-beta-D-Fructosylsucrose + D-glucose | cytosol | - | ECDH1ME8569_RS04730 or WP_001307697.1 | -
beta-glucoside kinase, cellobiose kinase | ATP + cellobiose => 6-Phospho-beta-D-glucosyl-(1,4)-D-glucose + ADP + H+ | cytosol | - | ECDH1ME8569_RS05580 or WP_001116592.1 | -
glycogen synthase (ADPGlc) | ADP alpha-D-glucoside(2-) => ADP + Glycogen + H+ | cytosol | 2.4.1.21 | ECDH1ME8569_RS17580 | -
glycogen phosphorylase | Glycogen + phosphate => D-Glucose 1-phosphate | cytosol | - | (ECDH1ME8569_RS17525 or WP_000081909.1) or (ECDH1ME8569_RS17575 or WP_000993449.1) | -
3 phospho D glyceroyl phosphate alpha D glucose 1 phosphate 6 phosphotransferase | 3-Phospho-D-glyceroyl phosphate + D-Glucose 1-phosphate => 3-Phospho-D-glycerate + Alpha-D-Glucose 1,6-bisphosphate | cytosol | - | ECDH1ME8569_RS20160 | -
D Glucose 1 phosphate D glucose 1 phosphate 6 phosphotransferase irreversible | 2 D-Glucose 1-phosphate + H+ => Alpha-D-Glucose 1,6-bisphosphate + D-glucose | cytosol | - | WP_000037562.1 | -
Maltodextrin phosphorylase (maltopentaose) | maltopentaose + phosphate <=> D-Glucose 1-phosphate + Maltotetraose | cytosol | 2.4.1.1 | WP_000081909.1 or ECDH1ME8569_RS17525 | -
Maltodextrin phosphorylase (maltohexaose) | Maltohexaose + phosphate <=> D-Glucose 1-phosphate + maltopentaose | cytosol | 2.4.1.1 | ECDH1ME8569_RS17525 or WP_000081909.1 | -
Maltodextrin phosphorylase (maltoheptaose) | maltoheptaose + phosphate <=> D-Glucose 1-phosphate + Maltohexaose | cytosol | 2.4.1.1 | WP_000081909.1 or ECDH1ME8569_RS17525 | -
Amylomaltase (maltohexaose) | Maltose + Maltohexaose => D-glucose + maltoheptaose | cytosol | 2.4.1.25 | ECDH1ME8569_RS17520 | -
Amylomaltase (maltopentaose) | Maltose + maltopentaose => D-glucose + Maltohexaose | cytosol | 2.4.1.25 | ECDH1ME8569_RS17520 | -
Amylomaltase (maltotetraose) | Maltose + Maltotetraose => D-glucose + maltopentaose | cytosol | 2.4.1.25 | ECDH1ME8569_RS17520 | -
maltose-6-phosphate hydrolase | H2O + Maltose 6-phosphate => D-Glucose 6-phosphate + D-glucose | cytosol | 3.2.1.122 | ECDH1ME8569_RS18955 | -
alpha,alpha-trehalose-phosphate synthase (UDP-forming) | D-Glucose 6-phosphate + UDPglucose => H+ + alpha,alpha-Trehalose 6-phosphate + UDP | cytosol | 2.4.1.15 | ECDH1ME8569_RS09785 | -
trehalose-6-phosphate hydrolase | H2O + alpha,alpha-Trehalose 6-phosphate => D-Glucose 6-phosphate + D-glucose | cytosol | 3.2.1.93 | ECDH1ME8569_RS21860 | -
trehalose-phosphatase | H2O + alpha,alpha-Trehalose 6-phosphate => phosphate + Trehalose | cytosol | 3.1.3.12 | WP_001295645.1 or ECDH1ME8569_RS09790 | -
maltose trehalose isomerase | Trehalose <=> Maltose | cytosol | 5.4.99.16 | ECDH1ME8569_RS14985 or WP_000073228.1 | -
Amylomaltase (maltotriose) | Maltose + maltotriose => D-glucose + Maltotetraose | cytosol | 2.4.1.25 | ECDH1ME8569_RS17520 | -
Alpha-Glucosidase | H2O + Maltose => 2 D-glucose | cytosol | 3.2.1.20 | (WP_000695487.1 or WP_000380843.1) or ECDH1ME8569_RS02080 or ECDH1ME8569_RS03695 | -
maltose O-acetyltransferase | Acetyl-CoA + Maltose <=> Acetyl-maltose + CoA | cytosol | 2.3.1.79 | WP_000102564.1 or ECDH1ME8569_RS02365 | -
Alpha, Alpha-Trehalase | H2O + Trehalose => 2 D-glucose | cytosol | 3.2.1.28 | (WP_000934216.1 or WP_000841714.1 or ECDH1ME8569_RS06065) or ECDH1ME8569_RS18060 or (ECDH1ME8569_RS08305 or WP_000945878.1) | -
UDPglucose Pyrophosphohydrolase | H2O + UDPglucose => D-Glucose 1-phosphate + 2 H+ + UMP | cytosol | 3.6.1.45, 3.6.1.8, 3.6.1.9 | ECDH1ME8569_RS02475 | -